AGORA2 Aeromonas dhakensis 173: Taurine and hypotaurine metabolism
Organism: Aeromonas dhakensis 173
3 reactions and 5 genes.

1. 3-Sulfoalanine Carboxy-Lyase (LCYSTCBOXL), EC 4.1.1.15, 4.1.1.29
   L-cysteate(1-) + H+ → CO2 + Taurine  (cytosol)
   Genes: WP_017779230.1

2. L-arginine:taurine amidinotransferase (TAUAT)
   L-arginine + Taurine ⇌ Ornithine + Taurocyamine  (cytosol)
   Genes: F879_RS0102015 or F879_RS0104970 or WP_026141265.1

3. Hypotaurine:NAD+ Oxidoreductase (r0381)
   H2O + Hypotaurine + NAD+ ⇌ H+ + NADH + Taurine  (cytosol)
   Genes: WP_017780329.1